A KEGG organism pathway
Organism: Corynebacterium diphtheriae VA01 (Prokaryotes > Bacteria > Actinomycetota > Corynebacterium)
Derived from the reference map by orthology, which does not show that the pathway is active here.
Only part of this genome's gene assignments is listed here.

Reactions
  di-trans,poly-cis-Undecaprenyl diphosphate => di-trans,poly-cis-Undecaprenyl phosphate. di-trans,poly-cis-Undecaprenyl diphosphate + H2O <=> di-trans,poly-cis-Undecaprenyl phosphate + Orthophosphate (R05627, EC 3.6.1.27). Catalysed by undecaprenyl-diphosphatase: uppP (CDVA01_1132); undecaprenyl-diphosphatase: CDVA01_2011.
  UDP-N-acetyl-D-glucosamine + di-trans,poly-cis-Undecaprenyl phosphate => N-Acetyl-alpha-D-glucosaminyl-diphospho-ditrans,octacis-undecaprenol. UDP-N-acetyl-D-glucosamine + di-trans,poly-cis-Undecaprenyl phosphate <=> N-Acetyl-alpha-D-glucosaminyl-diphospho-ditrans,octacis-undecaprenol + UMP (R12859, EC 2.7.8.33). Catalysed by UDP-GlcNAc:undecaprenyl-phosphate/decaprenyl-phosphate GlcNAc-1-phosphate transferase: rfe (CDVA01_0914).

The pathway described above: Teichoic acid biosynthesis - Corynebacterium diphtheriae VA01
KEGG pathway cdv00552
Class: Metabolism > Glycan biosynthesis and metabolism

Teichoic acids (TAs) are a class of cell surface glycopolymers found in the cell wall of Gram-positive bacteria. They are anionic polymers consisting of glycerol phosphate (GroP) or ribitol phosphate (RboP) repeat units linked by phosphodiester bonds. There are two types of teichoic acids: wall teichoic acid (WTA), which is attached to peptidoglycan by a disaccharide linkage unit, and lipoteichoic acid (LTA), which is attached to the plasma membrane by the Glc-DAG anchor. The repat units of both WTA and LTA may further be modified by glycosyl residues and/or D-alanine esters, generating structural variations.
